Path2Models BMID000000142814: Benzoxazinoid biosynthesis
Organism: Escherichia coli APEC O78
1 reaction and 1 gene.
The model assigns no subsystems; reactions are grouped by the KEGG pathway of their KEGG reaction, so a group may be only a fragment of its pathway. Arrows are two-way because the pipeline did not curate directions.

- indole + D-glyceraldehyde 3-phosphate <-> (1S,2R)-1-C-(indol-3-yl)glycerol 3-phosphate(2-) in the intracellular. (1S,2R)-1-C-(indol-3-yl)glycerol 3-phosphate D-glyceraldehyde-3-phosphate-lyase (EC 4.1.2.8, 4.2.1.20), encoded by APECO78_10165. KEGG R02340.